One subsystem of Path2Models BMID000000141897, a genome-scale metabolic model of Halogeometricum borinquense (strain ATCC 700274 / DSM 11551 / JCM 10706 / PR3): 3 reactions and 2 genes.
The model assigns no subsystems; reactions are grouped by the KEGG pathway of their KEGG reaction, so a group may be only a fragment of its pathway. Arrows are two-way because the pipeline did not curate directions.

1. farnesyl-diphosphate:farnesyl-diphosphate farnesyltransferase, EC 2.5.1.-, 2.5.1.103, 2.5.1.21, 2.5.1.96
   2 Farnesyl diphosphate ⇌ diphosphate(3-) + presqualene diphosphate  (intracellular)
   Genes: HBOR_RS10140 or MetaCyc_GCNS_2101_MONOMER

2. presqualene-diphosphate diphosphate-lyase (reducing, squalene-forming), EC 1.3.1.-, 1.3.1.96, 2.5.1.21
   H(+) + presqualene diphosphate + NADPH ⇌ diphosphate(3-) + squalene + NADP(+)  (intracellular)
   Genes: HBOR_RS10140 or MetaCyc_GCNS_2101_MONOMER

3. squalene,NADPH:oxygen oxidoreductase (2,3-epoxidizing), EC 1.14.13.132, 1.14.99.7
   H(+) + squalene + dioxygen + NADPH ⇌ (S)-2,3-epoxysqualene + H2O + NADP(+)  (intracellular)

Genes: HBOR_RS10140, MetaCyc_GCNS_2101_MONOMER

Subsystem: Steroid biosynthesis